PROPANOATE METABOLISM in an organism or community that the file does not name
Subsystem of reduced_model_S36 (LewisLabUCSD/iCHO3K), a genome-scale metabolic model of an organism or community that the file does not name. It holds 9 reactions and 17 genes.

reaction | equation | compartment | EC | gene rule | PMID
3-hydroxypropionate dehydrogenase | NAD+ + 3-hydroxypropanoate -> H+ + NADH + malonate semialdehyde | mitochondrion | 1.1.1.59 | - | -
methylmalonate-semialdehyde dehydrogenase (malonic semialdehyde), mitochondrial | CoA + NAD+ + malonate semialdehyde -> acetyl-coa + NADH + co2 | mitochondrion | 1.2.1, 1.2.1.18, 1.2.1.27 | Aldh6a1 | -
2-Hydroxybutyrate:NAD+ oxidoreductase | NAD+ + 2 hydroxybutyrate c4h7o3 <-> H+ + NADH + 2-oxobutanoate | cytosol | 1.1.1.27 | Ldha or Ldhb or Uevld or Ldhd or LOC100770821 or LOC100751672 | -
Acetoacetyl-CoA:acetate CoA-transferase | atp c10h12n5o13p3 + CoA + acetoacetate -> amp c10h12n5o7p + diphosphate + acetoacetyl-coa | cytosol | 6.2.1.16 | Aacs | -
acetate-CoA ligase (ADP-forming) | atp c10h12n5o13p3 + CoA + propionate (n-c3:0) -> phosphate + adp c10h12n5o10p2 + propanoyl-coa | cytosol | 6.2.1.13 | Acss2 | -
acetyl-CoA synthase (propionate) | atp c10h12n5o13p3 + CoA + propionate (n-c3:0) -> amp c10h12n5o7p + diphosphate + propanoyl-coa | cytosol | 6.2.1.17 | Aacs or Acss2 | -
Acetoacetate decarboxylation (irreversible), mitochondrial | H+ + acetoacetate -> co2 + Acetone | mitochondrion | 4.1.1.4 | - | -
EC:1.2.7.2 | CoA + NAD+ + 2-oxobutanoate <-> NADH + co2 + propanoyl-coa | mitochondrion | - | Bckdha and Bckdhb and Dld and LOC100759869 | -
Propanoyl-CoA:FAD 2,3-oxidoreductase, mitochondrial | FAD + propanoyl-coa -> FADH2 + acryloyl-coa(4-) | mitochondrion | 1.3.8.7 | Acad8 or Acad9 or Acads or Acadsb | -